Histidine metabolism in an organism or community that the file does not name
Subsystem of Lu2021-Genome scale metabolic models for yeast species of clade Pichiaceae (rpazuki/Organisms-Of-Interest), a genome-scale metabolic model of an organism or community that the file does not name. It holds 19 reactions and 10 genes.

1. aldehyde dehydrogenase (3-aminopropanal, NAD) (r_0172), EC 1.2.1.3
   3-aminopropanal + H2O + NAD -> beta-alanine + 2 H+ + NADH  (cytoplasm)
   Genes: YMR110C or YMR170C
   Evidence: PMID 12586697
   MetaNetX MNXR95748

2. aldehyde dehydrogenase (acetaldehyde, NADP) (r_0173), EC 1.2.1.4
   acetaldehyde + H2O + NADP(+) -> acetate + 2 H+ + NADPH  (cytoplasm)
   Genes: YER073W or YER073W or YER073W
   Evidence: PMID 15256563
   KEGG R00711; MetaNetX MNXR95750

3. aldehyde dehydrogenase (acetylaldehyde, NAD) (r_0174), EC 1.2.1.5
   acetaldehyde + H2O + NAD -> acetate + 2 H+ + NADH  (mitochondrion)
   Genes: YER073W or YER073W or YER073W
   Evidence: PMID 15256563
   KEGG R00710; MetaNetX MNXR95749

4. aldehyde dehydrogenase (acetylaldehyde, NADP) (r_0175), EC 1.2.1.5
   acetaldehyde + H2O + NADP(+) -> acetate + 2 H+ + NADPH  (mitochondrion)
   Genes: YER073W or YER073W or YER073W
   Evidence: PMID 15256563
   KEGG R00711; MetaNetX MNXR95750

5. aldehyde dehydrogenase (indole-3-acetaldehyde, NAD) (r_0176), EC 1.2.1.5
   H2O + indol-3-ylacetaldehyde + NAD -> 2 H+ + indole-3-acetate + NADH  (mitochondrion)
   Genes: YER073W or YER073W or YER073W
   KEGG R02678; MetaNetX MNXR95744

6. aldehyde dehydrogenase (indole-3-acetaldehyde, NADP) (r_0177), EC 1.2.1.4
   H2O + indol-3-ylacetaldehyde + NADP(+) -> 2 H+ + indole-3-acetate + NADPH  (cytoplasm)
   Genes: YER073W or YER073W or YER073W
   MetaNetX MNXR95746

7. aldehyde dehydrogenase (indole-3-acetaldehyde, NADP) (r_0178), EC 1.2.1.5
   H2O + indol-3-ylacetaldehyde + NADP(+) -> 2 H+ + indole-3-acetate + NADPH  (mitochondrion)
   Genes: YER073W or YER073W or YER073W
   Evidence: PMID 9675847
   MetaNetX MNXR95746

8. aldehyde dehydrogenase (phenylacetaldehyde, NAD) (r_0185), EC 1.2.1.3
   H2O + NAD + phenylacetaldehyde -> 2 H+ + NADH + phenylacetic acid  (cytoplasm)
   Genes: YMR170C
   Evidence: PMID 8801420
   KEGG R02536; MetaNetX MNXR95743

9. Aminobutyraldehyde dehydrogenase (r_0201), EC 1.2.1.5
   4-aminobutanal + H2O + NAD -> gamma-aminobutyrate + 2 H+ + NADH  (mitochondrion)
   Genes: YER073W or YER073W or YER073W
   KEGG R02549; MetaNetX MNXR95191

10. ATP phosphoribosyltransferase (r_0225), EC 2.4.2.17
   ATP + PRPP -> 5-phosphoribosyl-ATP + diphosphate  (cytoplasm)
   Genes: YER055C
   KEGG R01071; MetaNetX MNXR96132

11. phosphoribosyl-ATP pyrophosphatase (r_0910), EC 1.1.1.23, 3.5.4.19, 3.6.1.31
   5-phosphoribosyl-ATP + H2O -> 1-(5-phosphoribosyl)-5'-AMP + diphosphate + H+  (cytoplasm)
   Genes: YCL030C
   KEGG R04035; MetaNetX MNXR103155

12. phosphoribosyl-AMP cyclohydrolase (r_0909), EC 1.1.1.23, 3.5.4.19, 3.6.1.31
   1-(5-phosphoribosyl)-5'-AMP + H2O -> 1-(5-phospho-D-ribosyl)-5-[(5-phospho-D-ribosylamino)methylideneamino]imidazole-4-carboxamide  (cytoplasm)
   Genes: YCL030C
   Evidence: PMID 7049842
   KEGG R04037; MetaNetX MNXR103154

13. 1-(5-phosphoribosyl)-5-[(5-phosphoribosylamino)methylideneamino)imidazole-4-carboxamide isomerase (r_0007), EC 5.3.1.16
   1-(5-phospho-D-ribosyl)-5-[(5-phospho-D-ribosylamino)methylideneamino]imidazole-4-carboxamide -> 5-[(5-phospho-1-deoxy-D-ribulos-1-ylamino)methylideneamino]-1-(5-phospho-D-ribosyl)imidazole-4-carboxamide  (cytoplasm)
   Genes: YIL020C
   KEGG R04640; MetaNetX MNXR103169

14. Imidazole-glycerol-3-phosphate synthase (r_0563), EC 2.4.2.-, 4.1.3.-
   5-[(5-phospho-1-deoxy-D-ribulos-1-ylamino)methylideneamino]-1-(5-phospho-D-ribosyl)imidazole-4-carboxamide + L-glutamine -> AICAR + D-erythro-1-(imidazol-4-yl)glycerol 3-phosphate + H+ + L-glutamate  (cytoplasm)
   Genes: YBR248C
   KEGG R04558; MetaNetX MNXR100811

15. imidazoleglycerol-phosphate dehydratase (r_0564), EC 4.2.1.19
   D-erythro-1-(imidazol-4-yl)glycerol 3-phosphate -> 3-(imidazol-4-yl)-2-oxopropyl dihydrogen phosphate + H2O  (cytoplasm)
   Genes: YOR202W
   KEGG R03457; MetaNetX MNXR100813

16. histidinol-phosphate transaminase (r_0538), EC 2.6.1.9
   3-(imidazol-4-yl)-2-oxopropyl dihydrogen phosphate + L-glutamate -> 2-oxoglutarate + L-histidinol phosphate  (cytoplasm)
   Genes: YIL116W
   KEGG R03243; MetaNetX MNXR95852

17. histidinol-phosphatase (r_0537), EC 3.1.3.15
   H2O + L-histidinol phosphate -> L-histidinol + phosphate  (cytoplasm)
   Genes: YFR025C
   KEGG R03013; MetaNetX MNXR100642

18. histidinol dehydrogenase (r_0536), EC 1.1.1.23, 3.5.4.19, 3.6.1.31
   H2O + L-histidinol + 2 NAD -> 3 H+ + L-histidine + 2 NADH  (cytoplasm)
   Genes: YCL030C
   KEGG R01158; MetaNetX MNXR100587

19. acetaldehyde dehydrogenase (r_2116), EC 1.2.1.3
   acetaldehyde + H2O + NAD -> acetate + H+ + NADH  (cytoplasm)
   Genes: YER073W or YMR170C or YER073W or YER073W or YMR110C
   KEGG R00711; MetaNetX MNXR95750

Genes: YIL020C, YMR110C, YMR170C, YER073W, YER055C, YCL030C, YFR025C, YIL116W, YBR248C, YOR202W